Lysine biosynthesis in an organism or community that the file does not name
Subsystem of 2023-04-19_First_EC_model (eljungqvist/eciGEL), a genome-scale metabolic model of an organism or community that the file does not name. It holds 28 reactions and 14 genes.
The model file names no subsystems; reactions are grouped by the subsystem or pathway that their identifiers have in BiGG, VMH, KEGG or MetaCyc, so a group may be only a fragment of its pathway.

1. L-aspartate-4-semialdehyde hydro-lyase [adding pyruvate and cyclizing; (2S,4S)-4-hydroxy-2,3,4,5-tetrahydrodipicolinate-forming], EC 4.3.3.7
   Pyruvate + L-Aspartate 4-semialdehyde → H2O + H+ + (2S,4S)-4-Hydroxy-2,3,4,5-tetrahydrodipicolinate  (cytosol)
   Genes: G_IB49_16620 [IB49_16620]

2. 2,3,4,5-tetrahydrodipicolinate:NADP+ 4-oxidoreductase (reversible), EC 1.17.1.8
   NADPH + H+ + (2S,4S)-4-Hydroxy-2,3,4,5-tetrahydrodipicolinate → H2O + NADP+ + 2,3,4,5-Tetrahydrodipicolinate  (cytosol)
   Genes: G_IB49_02690 [IB49_02690]

3. 2,3,4,5-tetrahydrodipicolinate:NADP+ 4-oxidoreductase, EC 1.17.1.8
   H2O + NADP+ + 2,3,4,5-Tetrahydrodipicolinate → NADPH + H+ + (2S,4S)-4-Hydroxy-2,3,4,5-tetrahydrodipicolinate  (cytosol)
   Genes: G_IB49_02690 [IB49_02690]

4. Acetyl-CoA:L-2,3,4,5-tetrahydrodipicolinate N2-acetyltransferase, EC 2.3.1.89, 2.3.1.-
   H2O + Acetyl-CoA + 2,3,4,5-Tetrahydrodipicolinate → CoA + N-Acetyl-L-2-amino-6-oxopimelate  (cytosol)
   Genes: G_IB49_15520 [IB49_15520]

5. Acetyl-CoA:L-2,3,4,5-tetrahydrodipicolinate N2-acetyltransferase (reversible), EC 2.3.1.89, 2.3.1.-
   CoA + N-Acetyl-L-2-amino-6-oxopimelate → H2O + Acetyl-CoA + 2,3,4,5-Tetrahydrodipicolinate  (cytosol)
   Genes: G_IB49_15520 [IB49_15520]

6. acetyl-CoA:2-oxoglutarate C-acetyltransferase (thioester-hydrolysing, carboxymethyl forming), EC 2.3.3.14
   H2O + Acetyl-CoA + 2-Oxoglutarate → CoA + H+ + (R)-2-Hydroxybutane-1,2,4-tricarboxylate  (cytosol)
   Genes: G_IB49_05170 [IB49_05170]

7. Succinyl-CoA:2,3,4,5-tetrahydropyridine-2,6-dicarboxylate
   H2O + Succinyl-CoA + 2,3,4,5-Tetrahydrodipicolinate → CoA + N-Succinyl-2-L-amino-6-oxoheptanedioate  (cytosol)
   Genes: G_IB49_15520 [IB49_15520]

8. N-Succinyl-L-2,6-diaminoheptanedioate:2-oxoglutarate amino-transferase (reversible), EC 2.6.1.17
   L-Glutamate + N-Succinyl-2-L-amino-6-oxoheptanedioate → 2-Oxoglutarate + N-Succinyl-LL-2,6-diaminoheptanedioate  (cytosol)
   Genes: G_IB49_06635 [IB49_06635]

9. L-2-aminoadipate:2-oxoglutarate aminotransferase, EC 2.6.1.39
   2-Oxoglutarate + L-2-Aminoadipate → L-Glutamate + 2-Oxoadipate  (cytosol)
   Genes: G_IB49_13970 [IB49_13970]

10. L-2-aminoadipate:2-oxoglutarate aminotransferase (reversible), EC 2.6.1.39
   L-Glutamate + 2-Oxoadipate → 2-Oxoglutarate + L-2-Aminoadipate  (cytosol)
   Genes: G_IB49_13970 [IB49_13970]

11. Acetyl-L,L-diaminopimelate aminotransferase, EC 2.6.1.-
   2-Oxoglutarate + N6-Acetyl-LL-2,6-diaminoheptanedioate → L-Glutamate + N-Acetyl-L-2-amino-6-oxopimelate  (cytosol)
   Genes: G_IB49_06635 [IB49_06635]

12. (reversible), EC 2.6.1.-
   L-Glutamate + N-Acetyl-L-2-amino-6-oxopimelate → 2-Oxoglutarate + N6-Acetyl-LL-2,6-diaminoheptanedioate  (cytosol)
   Genes: G_IB49_06635 [IB49_06635]

13. N-Succinyl-L-2,6-diaminoheptanedioate:2-oxoglutarate amino-transferase, EC 2.6.1.17
   2-Oxoglutarate + N-Succinyl-LL-2,6-diaminoheptanedioate → L-Glutamate + N-Succinyl-2-L-amino-6-oxoheptanedioate  (cytosol)
   Genes: G_IB49_06635 [IB49_06635]

14. N-Succinyl-L-2,6-diaminoheptanedioate:2-oxoglutarate amino-transferase (reversible), EC 2.6.1.17
   L-Glutamate + N-Succinyl-2-L-amino-6-oxoheptanedioate → 2-Oxoglutarate + N-Succinyl-LL-2,6-diaminoheptanedioate  (cytosol)
   Genes: G_IB49_11235 [IB49_11235]

15. N-Succinyl-L-2,6-diaminoheptanedioate:2-oxoglutarate amino-transferase, EC 2.6.1.17
   2-Oxoglutarate + N-Succinyl-LL-2,6-diaminoheptanedioate → L-Glutamate + N-Succinyl-2-L-amino-6-oxoheptanedioate  (cytosol)
   Genes: G_IB49_11235 [IB49_11235]

16. LL-2,6-diaminoheptanedioate:2-oxoglutarate aminotransferase, EC 2.6.1.83
   2-Oxoglutarate + LL-2,6-Diaminoheptanedioate → H2O + L-Glutamate + H+ + 2,3,4,5-Tetrahydrodipicolinate  (cytosol)
   Genes: G_IB49_15040 [IB49_15040]

17. N-Succinyl-LL-2,6-diaminoheptanedioate amidohydrolase, EC 3.5.1.18
   H2O + N-Succinyl-LL-2,6-diaminoheptanedioate → Succinate + LL-2,6-Diaminoheptanedioate  (cytosol)
   Genes: G_IB49_06015 [IB49_06015]

18. N-Succinyl-LL-2,6-diaminoheptanedioate amidohydrolase (reversible), EC 3.5.1.18
   Succinate + LL-2,6-Diaminoheptanedioate → H2O + N-Succinyl-LL-2,6-diaminoheptanedioate  (cytosol)
   Genes: G_IB49_06015 [IB49_06015]

19. N6-Acetyl-LL-2,6-diaminoheptanedioate amidohydrolase (reversible), EC 3.5.1.47
   Acetate + LL-2,6-Diaminoheptanedioate → H2O + N6-Acetyl-LL-2,6-diaminoheptanedioate  (cytosol)
   Genes: G_IB49_15525 [IB49_15525]

20. N6-Acetyl-LL-2,6-diaminoheptanedioate amidohydrolase, EC 3.5.1.47
   H2O + N6-Acetyl-LL-2,6-diaminoheptanedioate → Acetate + LL-2,6-Diaminoheptanedioate  (cytosol)
   Genes: G_IB49_15525 [IB49_15525]

21. LL-2,6-Diaminoheptanedioate 2-epimerase, EC 5.1.1.7
   LL-2,6-Diaminoheptanedioate → meso-2,6-Diaminoheptanedioate  (cytosol)
   Genes: G_IB49_06885 [IB49_06885]

22. meso-2,6-diaminoheptanedioate carboxy-lyase (L-lysine-forming), EC 4.1.1.20
   H+ + meso-2,6-Diaminoheptanedioate → CO2 + L-Lysine  (cytosol)
   Genes: G_IB49_03300 [IB49_03300]

23. meso-2,6-diaminoheptanedioate carboxy-lyase (L-lysine-forming) (reversible), EC 4.1.1.20
   CO2 + L-Lysine → H+ + meso-2,6-Diaminoheptanedioate  (cytosol)
   Genes: G_IB49_03300 [IB49_03300]

24. LL-2,6-Diaminoheptanedioate 2-epimerase (reversible), EC 5.1.1.7
   meso-2,6-Diaminoheptanedioate → LL-2,6-Diaminoheptanedioate  (cytosol)
   Genes: G_IB49_06885 [IB49_06885]

25. UDP-N-acetylmuramoyl-L-alanyl-D-glutamate:(L)-meso-2,6-diaminoheptanedioate gamma-ligase (ADP-forming);, EC 6.3.2.13
   ATP + meso-2,6-Diaminoheptanedioate + UDP-N-acetylmuramoyl-L-alanyl-D-glutamate → ADP + Orthophosphate + H+ + UDP-N-acetylmuramoyl-L-alanyl-gamma-D-glutamyl-meso-2,6-diaminopimelate  (cytosol)
   Genes: G_IB49_15845 [IB49_15845]

26. UDP-N-acetylmuramoyl-L-alanyl-D-glutamyl-meso-2,6-diaminoheptanedioate:D-alanyl-D-alanine ligase(ADP-forming), EC 6.3.2.10
   ATP + D-Alanyl-D-alanine + UDP-N-acetylmuramoyl-L-alanyl-gamma-D-glutamyl-meso-2,6-diaminopimelate → ADP + Orthophosphate + H+ + UDP-N-acetylmuramoyl-L-alanyl-D-glutamyl-6-carboxy-L-lysyl-D-alanyl-D-alanine  (cytosol)
   Genes: G_IB49_15845 [IB49_15845]

27. (1R,2S)-1-hydroxybutane-1,2,4-tricarboxylate:NAD+ oxidoreductase (decarboxylating); (reversible), EC 1.1.1.87, 1.1.1.286
   NADH + CO2 + 2-Oxoadipate → NAD+ + Homoisocitrate  (cytosol)
   Genes: G_IB49_05165 [IB49_05165]

28. (1R,2S)-1-hydroxybutane-1,2,4-tricarboxylate:NAD+ oxidoreductase (decarboxylating);, EC 1.1.1.87, 1.1.1.286
   NAD+ + Homoisocitrate → NADH + CO2 + 2-Oxoadipate  (cytosol)
   Genes: G_IB49_05165 [IB49_05165]